A KEGG organism pathway
Organism: Mesorhizobium ciceri biovar biserrulae (Prokaryotes > Bacteria > Alphaproteobacteria > Mesorhizobium) (part 10 of 10)
Derived from the reference map by orthology, which does not show that the pathway is active here.

## Further reactions
2-Deoxy-D-ribose 1-phosphate <=> 2-Deoxy-D-ribose 5-phosphate (R02749, EC 5.4.2.7). Catalysed by phosphopentomutase: Mesci_6035.
2-Deoxy-D-ribose 5-phosphate <=> D-Glyceraldehyde 3-phosphate. 2-Deoxy-D-ribose 5-phosphate <=> D-Glyceraldehyde 3-phosphate + Acetaldehyde (R01066, EC 4.1.2.4). Catalysed by deoxyribose-phosphate aldolase: Mesci_0700.
2-Deoxy-D-ribose 5-phosphate <=> Deoxyribose. 2-Deoxy-D-ribose 5-phosphate + ADP <=> Deoxyribose + ATP (R02750, EC 2.7.1.15). Catalysed by ribokinase: Mesci_1356, Mesci_1753, Mesci_4408.
3-Oxoacyl-[acyl-carrier protein] <=> (3R)-3-Hydroxyacyl-[acyl-carrier protein]. (3R)-3-Hydroxyacyl-[acyl-carrier protein] + NADP+ <=> 3-Oxoacyl-[acyl-carrier protein] + NADPH + H+ (R02767, EC 1.1.1.100). Catalysed by 3-oxoacyl-[acyl-carrier protein] reductase: Mesci_0645, Mesci_2095, Mesci_2838, Mesci_3910, Mesci_4112, Mesci_4406, Mesci_4751, Mesci_5395, Mesci_5859.
(3R)-3-Hydroxyacyl-[acyl-carrier protein] <=> trans-2,3-Dehydroacyl-[acyl-carrier protein]. (3R)-3-Hydroxyacyl-[acyl-carrier protein] <=> trans-2,3-Dehydroacyl-[acyl-carrier protein] + H2O (R10208, EC 4.2.1.59). Catalysed by 3-hydroxyacyl-[acyl-carrier protein] dehydratase / trans-2-decenoyl-[acyl-carrier protein] isomerase: Mesci_0010; 3-hydroxyacyl-[acyl-carrier-protein] dehydratase: Mesci_3973.
UDP-N-acetylmuramoyl-L-alanine <=> UDP-N-acetylmuramoyl-L-alanyl-D-glutamate. ATP + UDP-N-acetylmuramoyl-L-alanine + D-Glutamate <=> ADP + Orthophosphate + UDP-N-acetylmuramoyl-L-alanyl-D-glutamate (R02783, EC 6.3.2.9). Catalysed by UDP-N-acetylmuramoylalanine--D-glutamate ligase: Mesci_3148.
UDP-N-acetylmuramoyl-L-alanyl-gamma-D-glutamyl-L-lysine <=> UDPMurNAc(oyl-L-Ala-D-gamma-Glu-L-Lys-D-Ala-D-Ala). ATP + UDP-N-acetylmuramoyl-L-alanyl-gamma-D-glutamyl-L-lysine + D-Alanyl-D-alanine <=> ADP + Orthophosphate + UDPMurNAc(oyl-L-Ala-D-gamma-Glu-L-Lys-D-Ala-D-Ala) (R04573, EC 6.3.2.10). Catalysed by UDP-N-acetylmuramoyl-tripeptide--D-alanyl-D-alanine ligase: Mesci_3146.
UDPMurNAc(oyl-L-Ala-D-gamma-Glu-L-Lys-D-Ala-D-Ala) <=> MurAc(oyl-L-Ala-D-gamma-Glu-L-Lys-D-Ala-D-Ala)-diphospho-undecaprenol. UDPMurNAc(oyl-L-Ala-D-gamma-Glu-L-Lys-D-Ala-D-Ala) + di-trans,poly-cis-Undecaprenyl phosphate <=> UMP + MurAc(oyl-L-Ala-D-gamma-Glu-L-Lys-D-Ala-D-Ala)-diphospho-undecaprenol (R05629, EC 2.7.8.13). Catalysed by phospho-N-acetylmuramoyl-pentapeptide-transferase: Mesci_3147.
MurAc(oyl-L-Ala-D-gamma-Glu-L-Lys-D-Ala-D-Ala)-diphospho-undecaprenol <=> Undecaprenyl-diphospho-N-acetylmuramoyl-(N-acetylglucosamine)-L-alanyl-gamma-D-glutamyl-L-lysyl-D-alanyl-D-alanine. MurAc(oyl-L-Ala-D-gamma-Glu-L-Lys-D-Ala-D-Ala)-diphospho-undecaprenol + UDP-N-acetyl-alpha-D-glucosamine <=> Undecaprenyl-diphospho-N-acetylmuramoyl-(N-acetylglucosamine)-L-alanyl-gamma-D-glutamyl-L-lysyl-D-alanyl-D-alanine + UDP (R05662, EC 2.4.1.227). Catalysed by UDP-N-acetylglucosamine--N-acetylmuramyl-(pentapeptide) pyrophosphoryl-undecaprenol N-acetylglucosamine transferase: Mesci_3150.
XTP <=> Xanthosine 5'-phosphate. XTP + H2O <=> Xanthosine 5'-phosphate + Diphosphate (R02720, EC 3.6.1.66). Catalysed by XTP/dITP diphosphohydrolase: Mesci_0766.
5-Hydroxyindoleacetaldehyde <=> Serotonin. Serotonin + H2O + Oxygen <=> 5-Hydroxyindoleacetaldehyde + Ammonia + Hydrogen peroxide (R02908, EC 1.4.3.4). Catalysed by monoamine oxidase: Mesci_0946, Mesci_1447.
Pantetheine <=> Pantetheine 4'-phosphate. ATP + Pantetheine <=> ADP + Pantetheine 4'-phosphate (R02971, EC 2.7.1.33). Catalysed by type I pantothenate kinase: Mesci_0474.
UDP-N-acetylmuramoyl-L-alanine <=> UDP-N-acetylmuramate. ATP + UDP-N-acetylmuramate + L-Alanine <=> ADP + Orthophosphate + UDP-N-acetylmuramoyl-L-alanine (R03193, EC 6.3.2.8). Catalysed by UDP-N-acetylmuramate--alanine ligase: Mesci_3151.
4-Trimethylammoniobutanal <=> 4-Trimethylammoniobutanoate. 4-Trimethylammoniobutanal + NAD+ + H2O <=> 4-Trimethylammoniobutanoate + NADH + H+ (R03283, EC 1.2.1.3). Catalysed by aldehyde dehydrogenase (NAD+): Mesci_0701, Mesci_2729, Mesci_5394, Mesci_5763.
3-Hydroxyphenylacetate <=> 3,4-Dihydroxyphenylacetate. 3-Hydroxyphenylacetate + Oxygen + NADH + H+ <=> 3,4-Dihydroxyphenylacetate + NAD+ + H2O (R03299, EC 1.14.14.9). Catalysed by 4-hydroxyphenylacetate 3-monooxygenase: Mesci_0674.
2-Carboxy-2,5-dihydro-5-oxofuran-2-acetate <=> 3-Carboxy-cis,cis-muconate (R03307, EC 5.5.1.2). Catalysed by 3-carboxy-cis,cis-muconate cycloisomerase: Mesci_5211.
3-Carboxy-cis,cis-muconate <=> 3,4-Dihydroxybenzoate. 3,4-Dihydroxybenzoate + Oxygen <=> 3-Carboxy-cis,cis-muconate (R01631, EC 1.13.11.3). Catalysed by protocatechuate 3,4-dioxygenase, alpha subunit: Mesci_5212; protocatechuate 3,4-dioxygenase, beta subunit: Mesci_5213.
2-Carboxy-2,5-dihydro-5-oxofuran-2-acetate <=> 2-Oxo-2,3-dihydrofuran-5-acetate. 2-Carboxy-2,5-dihydro-5-oxofuran-2-acetate <=> 2-Oxo-2,3-dihydrofuran-5-acetate + CO2 (R03470, EC 4.1.1.44). Catalysed by 4-carboxymuconolactone decarboxylase: Mesci_5214, Mesci_5754, Mesci_5762, Mesci_6253.
2',3'-Cyclic AMP <=> 3'-AMP. 2',3'-Cyclic AMP + H2O <=> 3'-AMP (R03537, EC 3.1.4.16). Catalysed by 2',3'-cyclic-nucleotide 2'-phosphodiesterase / 3'-nucleotidase: Mesci_3683; 2',3'-cyclic-nucleotide 2'-phosphodiesterase: Mesci_1252.
3'-AMP <=> Adenosine. 3'-AMP + H2O <=> Adenosine + Orthophosphate (R01562, EC 3.1.3.6). Catalysed by 2',3'-cyclic-nucleotide 2'-phosphodiesterase / 3'-nucleotidase: Mesci_3683; 5'/3'-nucleotidase: Mesci_1472, Mesci_3499.
2',3'-Cyclic UMP <=> 3'-UMP. 2',3'-Cyclic UMP + H2O <=> 3'-UMP (R03538, EC 3.1.4.16). Catalysed by 2',3'-cyclic-nucleotide 2'-phosphodiesterase / 3'-nucleotidase: Mesci_3683; 2',3'-cyclic-nucleotide 2'-phosphodiesterase: Mesci_1252.
3'-UMP <=> Uridine. 3'-UMP + H2O <=> Uridine + Orthophosphate (R01877, EC 3.1.3.6). Catalysed by 2',3'-cyclic-nucleotide 2'-phosphodiesterase / 3'-nucleotidase: Mesci_3683; 5'/3'-nucleotidase: Mesci_1472, Mesci_3499.
Carbamate <=> Carbamoyl phosphate. ATP + Carbamate <=> ADP + Carbamoyl phosphate (R01395, EC 6.3.5.5). Catalysed by carbamoyl-phosphate synthase large subunit: Mesci_2276; carbamoyl-phosphate synthase small subunit: Mesci_2292.
L-Selenocysteine <=> L-Alanine + Hydrogen selenide. L-Selenocysteine + Reduced acceptor <=> Hydrogen selenide + L-Alanine + Acceptor (R03599, EC 4.4.1.16). Catalysed by cysteine desulfurase / selenocysteine lyase: Mesci_4386.
5,6-Dihydroxyindole <=> Indole-5,6-quinone. 2 5,6-Dihydroxyindole + Oxygen <=> 2 Indole-5,6-quinone + 2 H2O (R04884, EC 1.14.18.1). Catalysed by tyrosinase: Mesci_2556.
Aminoacetone <=> Methylglyoxal. Aminoacetone + H2O + Oxygen <=> Methylglyoxal + Ammonia + Hydrogen peroxide (R02529, EC 1.4.3.4). Catalysed by monoamine oxidase: Mesci_0946, Mesci_1447.
Phylloquinone <=> Phylloquinol. Phylloquinone + NADH + H+ <=> Phylloquinol + NAD+ (R03816, EC 1.6.5.2). Catalysed by NAD(P)H dehydrogenase (quinone): Mesci_6213; NAD(P)H dehydrogenase (quinone): Mesci_3253.
Glutaminyl-tRNA <=> L-Glutamyl-tRNA(Gln). Glutaminyl-tRNA + L-Glutamate + Orthophosphate + ADP <=> L-Glutamyl-tRNA(Gln) + L-Glutamine + ATP + H2O (R03905, EC 6.3.5.7). Catalysed by aspartyl-tRNA(Asn)/glutamyl-tRNA(Gln) amidotransferase subunit A: Mesci_1658, Mesci_4006; aspartyl-tRNA(Asn)/glutamyl-tRNA(Gln) amidotransferase subunit B: Mesci_3547; aspartyl-tRNA(Asn)/glutamyl-tRNA(Gln) amidotransferase subunit C: Mesci_4008.
2',3'-Cyclic CMP <=> 3'-CMP. 2',3'-Cyclic CMP + H2O <=> 3'-CMP (R03929, EC 3.1.4.16). Catalysed by 2',3'-cyclic-nucleotide 2'-phosphodiesterase / 3'-nucleotidase: Mesci_3683; 2',3'-cyclic-nucleotide 2'-phosphodiesterase: Mesci_1252.
3'-CMP <=> Cytidine. 3'-CMP + H2O <=> Cytidine + Orthophosphate (R02370, EC 3.1.3.6). Catalysed by 2',3'-cyclic-nucleotide 2'-phosphodiesterase / 3'-nucleotidase: Mesci_3683; 5'/3'-nucleotidase: Mesci_1472, Mesci_3499.
2-Hydroxyglutarate <=> 2-Hydroxyglutaryl-CoA. Acetyl-CoA + 2-Hydroxyglutarate <=> Acetate + 2-Hydroxyglutaryl-CoA (R04000, EC 2.8.3.12). Catalysed by glutaconate CoA-transferase, subunit A: Mesci_1093; glutaconate CoA-transferase, subunit B: Mesci_1094.
3-Hydroxyisovaleryl-CoA <=> 3-Methylcrotonyl-CoA. 3-Hydroxyisovaleryl-CoA <=> 3-Methylcrotonyl-CoA + H2O (R04137, EC 4.2.1.17). Catalysed by enoyl-CoA hydratase: Mesci_6037; 3-hydroxyacyl-CoA dehydrogenase / enoyl-CoA hydratase / 3-hydroxybutyryl-CoA epimerase: Mesci_6001.
2-Aminoethylphosphonate <=> Phosphonoacetaldehyde. 2-Aminoethylphosphonate + Pyruvate <=> Phosphonoacetaldehyde + L-Alanine (R04152, EC 2.6.1.37). Catalysed by 2-aminoethylphosphonate-pyruvate transaminase: Mesci_5291.
alpha-D-Galactosyl-(1->4)-beta-D-galactosyl-(1->4)-beta-D-glucosyl-(1<->1)-ceramide <=> Lactosylceramide. alpha-D-Galactosyl-(1->4)-beta-D-galactosyl-(1->4)-beta-D-glucosyl-(1<->1)-ceramide + H2O <=> D-Galactose + Lactosylceramide (R03618, EC 3.2.1.22). Catalysed by alpha-galactosidase: Mesci_2357, Mesci_2362.
(2S,3S)-3-Hydroxy-2-methylbutanoyl-CoA <=> 2-Methylacetoacetyl-CoA. (2S,3S)-3-Hydroxy-2-methylbutanoyl-CoA + NAD+ <=> 2-Methylacetoacetyl-CoA + NADH + H+ (R04203, EC 1.1.1.35). Catalysed by 3-hydroxyacyl-CoA dehydrogenase / enoyl-CoA hydratase / 3-hydroxybutyryl-CoA epimerase: Mesci_6001.
(2S,3S)-3-Hydroxy-2-methylbutanoyl-CoA <=> 2-Methylbut-2-enoyl-CoA. (2S,3S)-3-Hydroxy-2-methylbutanoyl-CoA <=> 2-Methylbut-2-enoyl-CoA + H2O (R04204, EC 4.2.1.17). Catalysed by enoyl-CoA hydratase: Mesci_6037; 3-hydroxyacyl-CoA dehydrogenase / enoyl-CoA hydratase / 3-hydroxybutyryl-CoA epimerase: Mesci_6001.
2-Methylbut-2-enoyl-CoA <=> (S)-2-Methylbutanoyl-CoA. (S)-2-Methylbutanoyl-CoA + Acceptor <=> 2-Methylbut-2-enoyl-CoA + Reduced acceptor (R03172, EC 1.3.8.7). Catalysed by acyl-CoA dehydrogenase: Mesci_0425, Mesci_1827, Mesci_6214.
Phenylpropanoate <=> cis-3-(Carboxy-ethyl)-3,5-cyclo-hexadiene-1,2-diol. Phenylpropanoate + Oxygen + NADH + H+ <=> cis-3-(Carboxy-ethyl)-3,5-cyclo-hexadiene-1,2-diol + NAD+ (R06782, EC 1.14.12.19). Catalysed by 3-phenylpropionate/trans-cinnamate dioxygenase ferredoxin reductase component: Mesci_0043, Mesci_0489; 3-phenylpropionate/trans-cinnamate dioxygenase ferredoxin component: Mesci_0490, Mesci_3021.
5-Hydroxyindoleacetaldehyde <=> 5-Hydroxyindoleacetate. 5-Hydroxyindoleacetaldehyde + NAD+ + H2O <=> 5-Hydroxyindoleacetate + H+ + NADH (R04903, EC 1.2.1.3). Catalysed by aldehyde dehydrogenase (NAD+): Mesci_0701, Mesci_2729, Mesci_5394, Mesci_5763.
5-Hydroxykynurenamine <=> 4,6-Dihydroxyquinoline. 5-Hydroxykynurenamine + H2O + Oxygen <=> 4,6-Dihydroxyquinoline + Ammonia + Hydrogen peroxide + H2O (R04908, EC 1.4.3.4). Catalysed by monoamine oxidase: Mesci_0946, Mesci_1447.
5-Hydroxykynurenamine <=> 5-Hydroxykynurenine. 5-Hydroxykynurenamine + CO2 <=> 5-Hydroxykynurenine (R04909, EC 4.1.1.28). Catalysed by aromatic-L-amino-acid/L-tryptophan decarboxylase: Mesci_0744, Mesci_4037, Mesci_4422.
Se-Methyl-L-selenocysteine <=> Methaneselenol. Se-Methyl-L-selenocysteine + H2O <=> Pyruvate + Ammonia + Methaneselenol (R09366, EC 4.4.1.1). Catalysed by cystathionine gamma-lyase: Mesci_0840, Mesci_3140.
L-Selenocystathionine <=> Selenohomocysteine. L-Selenocystathionine + H2O <=> Selenohomocysteine + Ammonia + Pyruvate (R04941, EC 4.4.1.13). Catalysed by cysteine-S-conjugate beta-lyase: Mesci_4660.
Selenohomocysteine <=> L-Selenomethionine. Selenohomocysteine + 5-Methyltetrahydropteroyltri-L-glutamate <=> L-Selenomethionine + Tetrahydropteroyltri-L-glutamate (R09365, EC 2.1.1.13). Catalysed by 5-methyltetrahydrofolate--homocysteine methyltransferase: Mesci_2384, Mesci_3363, Mesci_3387.
L-Selenomethionine <=> Methaneselenol. L-Selenomethionine + H2O <=> Methaneselenol + Ammonia + 2-Oxobutanoate (R04770, EC 4.4.1.1). Catalysed by cystathionine gamma-lyase: Mesci_0840, Mesci_3140.
L-Selenomethionine <=> Selenomethionyl-tRNA(Met). ATP + L-Selenomethionine + tRNA(Met) <=> AMP + Diphosphate + Selenomethionyl-tRNA(Met) (R04773, EC 6.1.1.10). Catalysed by methionyl-tRNA synthetase: Mesci_3792.
2',3'-Cyclic GMP <=> Guanosine 3'-phosphate. 2',3'-Cyclic GMP + H2O <=> Guanosine 3'-phosphate (R05135, EC 3.1.4.16). Catalysed by 2',3'-cyclic-nucleotide 2'-phosphodiesterase / 3'-nucleotidase: Mesci_3683; 2',3'-cyclic-nucleotide 2'-phosphodiesterase: Mesci_1252.
Guanosine 3'-phosphate <=> Guanosine. Guanosine 3'-phosphate + H2O <=> Guanosine + Orthophosphate (R02148, EC 3.1.3.6). Catalysed by 2',3'-cyclic-nucleotide 2'-phosphodiesterase / 3'-nucleotidase: Mesci_3683; 5'/3'-nucleotidase: Mesci_1472, Mesci_3499.
trans-3-Chloroacrylic acid <=> trans-3-Chloroallyl aldehyde. trans-3-Chloroallyl aldehyde + H2O <=> trans-3-Chloroacrylic acid + 2 H+ (R05237, EC 1.2.1.3). Catalysed by aldehyde dehydrogenase (NAD+): Mesci_0701, Mesci_2729, Mesci_5394, Mesci_5763.
trans-3-Chloroallyl aldehyde <=> trans-3-Chloro-2-propene-1-ol. trans-3-Chloro-2-propene-1-ol + NAD+ <=> trans-3-Chloroallyl aldehyde + NADH + H+ (R05233, EC 1.1.1.1). Catalysed by S-(hydroxymethyl)glutathione dehydrogenase / alcohol dehydrogenase: Mesci_2060, Mesci_4169; alcohol dehydrogenase, propanol-preferring: Mesci_3451.
trans-3-Chloro-2-propene-1-ol <=> trans-1,3-Dichloropropene. trans-1,3-Dichloropropene + H2O <=> trans-3-Chloro-2-propene-1-ol + Hydrochloric acid (R05367, EC 3.8.1.5). Catalysed by haloalkane dehalogenase: Mesci_0168.
cis-3-Chloroacrylic acid <=> cis-3-Chloroallyl aldehyde. cis-3-Chloroallyl aldehyde + H2O <=> cis-3-Chloroacrylic acid + 2 H+ (R05238, EC 1.2.1.3). Catalysed by aldehyde dehydrogenase (NAD+): Mesci_0701, Mesci_2729, Mesci_5394, Mesci_5763.
cis-3-Chloroallyl aldehyde <=> cis-3-Chloro-2-propene-1-ol. cis-3-Chloro-2-propene-1-ol + NAD+ <=> cis-3-Chloroallyl aldehyde + NADH + H+ (R05234, EC 1.1.1.1). Catalysed by S-(hydroxymethyl)glutathione dehydrogenase / alcohol dehydrogenase: Mesci_2060, Mesci_4169; alcohol dehydrogenase, propanol-preferring: Mesci_3451.
cis-3-Chloro-2-propene-1-ol <=> cis-1,3-Dichloropropene. cis-1,3-Dichloropropene + H2O <=> cis-3-Chloro-2-propene-1-ol + Hydrochloric acid (R05368, EC 3.8.1.5). Catalysed by haloalkane dehalogenase: Mesci_0168.
Chloroacetic acid <=> Chloroacetaldehyde. Chloroacetaldehyde + NAD+ + H2O <=> Chloroacetic acid + NADH + H+ (R05286, EC 1.2.1.3). Catalysed by aldehyde dehydrogenase (NAD+): Mesci_0701, Mesci_2729, Mesci_5394, Mesci_5763.
2-Chloroethanol <=> 1,2-Dichloroethane. 1,2-Dichloroethane + H2O <=> 2-Chloroethanol + Hydrochloric acid (R05284, EC 3.8.1.5). Catalysed by haloalkane dehalogenase: Mesci_0168.
Chloroacetic acid <=> Glycolate. Chloroacetic acid + H2O <=> Glycolate + Hydrochloric acid (R05287, EC 3.8.1.2). Catalysed by 2-haloacid dehalogenase: Mesci_4910.
2-Chloromaleylacetate <=> 2-Maleylacetate. 2-Chloromaleylacetate + NADH <=> 2-Maleylacetate + NAD+ + Cl- (R05355, EC 1.3.1.32). Catalysed by maleylacetate reductase: Mesci_5348.
4-Chlorophenol <=> 4-Chlorocatechol. 4-Chlorophenol + Oxygen + NADPH + H+ <=> 4-Chlorocatechol + NADP+ + H2O (R05441, EC 1.14.13.20). Catalysed by 2,4-dichlorophenol 6-monooxygenase: Mesci_5342.
4-Chlorocatechol <=> 5-Chloro-2-hydroxymuconic semialdehyde. 4-Chlorocatechol + Oxygen <=> 5-Chloro-2-hydroxymuconic semialdehyde (R05406, EC 1.13.11.2). Catalysed by catechol 2,3-dioxygenase: Mesci_4349.
Biuret <=> Urea-1-carboxylate. Biuret + H2O <=> Urea-1-carboxylate + Ammonia (R05563, EC 3.5.1.84). Catalysed by biuret amidohydrolase: Mesci_1103.
Cobalt-precorrin 3 <=> Cobalt-precorrin 4. Cobalt-precorrin 3 + S-Adenosyl-L-methionine <=> Cobalt-precorrin 4 + S-Adenosyl-L-homocysteine (R05809, EC 2.1.1.131). Catalysed by precorrin-3B C17-methyltransferase / cobalt-factor III methyltransferase: Mesci_3276.
D-Sorbitol <=> Sorbitol 6-phosphate. Protein N(pi)-phospho-L-histidine + D-Sorbitol <=> Protein histidine + Sorbitol 6-phosphate (R05820, EC 2.7.1.198). Catalysed by glucitol/sorbitol PTS system EIIA component: Mesci_1479; glucitol/sorbitol PTS system EIIB component: Mesci_1478; glucitol/sorbitol PTS system EIIC component: Mesci_1477.
L-Allothreonine <=> Glycine. L-Allothreonine <=> Glycine + Acetaldehyde (R06171, EC 4.1.2.48). Catalysed by threonine aldolase: Mesci_1876.
FADH2 <=> FAD. FADH2 + NAD+ <=> FAD + NADH + H+ (R09748, EC 1.5.1.36). Catalysed by flavin-dependent trigonelline monooxygenase, reductase component: Mesci_6249, Mesci_6274.
1D-chiro-Inositol <=> 1-Keto-D-chiro-inositol. 1D-chiro-Inositol + NAD+ <=> 1-Keto-D-chiro-inositol + NADH + H+ (R09951, EC 1.1.1.369). Catalysed by myo-inositol 2-dehydrogenase / D-chiro-inositol 1-dehydrogenase: Mesci_0496.
1-Keto-D-chiro-inositol <=> 2,4,6/3,5-Pentahydroxycyclohexanone (R09952, EC 5.3.99.11). Catalysed by 2-keto-myo-inositol isomerase: Mesci_5854, Mesci_5870.
2-Dehydro-3-deoxy-L-fuconate <=> 2,4-Diketo-3-deoxy-L-fuconate. 2-Dehydro-3-deoxy-L-fuconate + NAD+ <=> 2,4-Diketo-3-deoxy-L-fuconate + NADH + H+ (R10690, EC 1.1.1.434). Catalysed by 2-dehydro-3-deoxy-L-fuconate 4-dehydrogenase: Mesci_0702.
L-Allothreonine <=> L-2-Amino-3-oxobutanoic acid. L-Allothreonine + NADP+ <=> L-2-Amino-3-oxobutanoic acid + NADPH + H+ (R10851, EC 1.1.1.381). Catalysed by 3-hydroxy acid dehydrogenase / malonic semialdehyde reductase: Mesci_2584.
(S)-2-Aminobutanoate <=> 2-Oxobutanoate. (S)-2-Aminobutanoate + 2-Oxoglutarate <=> 2-Oxobutanoate + L-Glutamate (R10991, EC 2.6.1.42). Catalysed by branched-chain amino acid aminotransferase: Mesci_2177, Mesci_4909.
(S)-2-Aminobutanoate <=> gamma-L-Glutamyl-L-2-aminobutyrate. ATP + L-Glutamate + (S)-2-Aminobutanoate <=> ADP + Orthophosphate + gamma-L-Glutamyl-L-2-aminobutyrate (R10993, EC 6.3.2.2). Catalysed by glutamate---cysteine ligase: Mesci_2515.
gamma-L-Glutamyl-L-2-aminobutyrate <=> Ophthalmate. ATP + gamma-L-Glutamyl-L-2-aminobutyrate + Glycine <=> ADP + Orthophosphate + Ophthalmate (R10994, EC 6.3.2.3). Catalysed by glutathione synthase: Mesci_0736.
H. pylori KDO2-lipid IVA <=> Stearoyl-KDO2-lipid IVA. Octadecanoyl-[acyl-carrier protein] + H. pylori KDO2-lipid IVA <=> Stearoyl-KDO2-lipid IVA + Acyl-carrier protein (R12193, EC 2.3.1.-). Catalysed by Kdo2-lipid IVA lauroyltransferase/acyltransferase: Mesci_3417.
Acyl-[acyl-carrier protein] <=> Acyl phosphate. Acyl-[acyl-carrier protein] + Orthophosphate <=> Acyl phosphate + Acyl-carrier protein (R12240, EC 2.3.1.274). Catalysed by phosphate acyltransferase: Mesci_4462.
Acyl-[acyl-carrier protein] + Malonyl-[acyl-carrier protein] <=> 3-Oxoacyl-[acyl-carrier protein] + CO2 + Acyl-carrier protein (R02768, EC 2.3.1.179, 2.3.1.41). Catalysed by 3-oxoacyl-[acyl-carrier-protein] synthase I: Mesci_0011, Mesci_6375; 3-oxoacyl-[acyl-carrier-protein] synthase II: Mesci_0565, Mesci_3419, Mesci_3420, Mesci_4749.
1,3,4,6-Tetrachloro-1,4-cyclohexadiene + H2O <=> 2,4,5-Trichloro-2,5-cyclohexadiene-1-ol + Hydrochloric acid (R05369, EC 3.8.1.5). Catalysed by haloalkane dehalogenase: Mesci_0168.
2,4,5-Trichloro-2,5-cyclohexadiene-1-ol + H2O <=> 2,5-Dichloro-2,5-cyclohexadiene-1,4-diol + Hydrochloric acid (R05370, EC 3.8.1.5). Catalysed by haloalkane dehalogenase: Mesci_0168.
Magnesium protoporphyrin monomethyl ester + S-Adenosyl-L-methionine + H2O <=> 13(1)-Hydroxy-magnesium-protoporphyrin IX 13-monomethyl ester + 5'-Deoxyadenosine + L-Methionine (R06268, EC 1.21.98.3). Catalysed by anaerobic magnesium-protoporphyrin IX monomethyl ester cyclase: Mesci_0620.
13(1)-Hydroxy-magnesium-protoporphyrin IX 13-monomethyl ester + S-Adenosyl-L-methionine <=> 13(1)-Oxo-magnesium-protoporphyrin IX 13-monomethyl ester + 5'-Deoxyadenosine + L-Methionine (R06269, EC 1.21.98.3). Catalysed by anaerobic magnesium-protoporphyrin IX monomethyl ester cyclase: Mesci_0620.
13(1)-Oxo-magnesium-protoporphyrin IX 13-monomethyl ester + S-Adenosyl-L-methionine <=> Divinylprotochlorophyllide + 5'-Deoxyadenosine + L-Methionine (R06270, EC 1.21.98.3). Catalysed by anaerobic magnesium-protoporphyrin IX monomethyl ester cyclase: Mesci_0620.

## Other genes on the map
Mesci_5510: cytochrome c oxidase, cbb3-type, subunit I [K00404; EC 7.1.1.9]
Mesci_6049: cytochrome c oxidase, cbb3-type, subunit I [K00404; EC 7.1.1.9]
Mesci_5509: cytochrome c oxidase, cbb3-type, subunit II [K00405]
Mesci_6048: cytochrome c oxidase, cbb3-type, subunit II [K00405]
Mesci_5507: cytochrome c oxidase, cbb3-type, subunit III [K00406]
Mesci_6046: cytochrome c oxidase, cbb3-type, subunit III [K00406]
Mesci_6200: cytochrome c class I [K00406]
Mesci_5508: nitrogen fixation protein FixQ [K00407]
Mesci_6047: nitrogen fixation protein FixQ [K00407]
Mesci_2145: ubiquinol-cytochrome c reductase, iron-sulfur subunit [K00411; EC 7.1.1.8]
Mesci_2146: Cytochrome b/b6 domain [K00412]
Mesci_2147: cytochrome c1 [K00413]
Mesci_5091: ATP synthase F0, A subunit [K02108]
Mesci_5088: H+transporting two-sector ATPase B/B' subunit [K02109]
Mesci_5089: H+transporting two-sector ATPase B/B' subunit [K02109]
Mesci_5090: H+transporting two-sector ATPase C subunit [K02110]
Mesci_1177: ATP synthase F1, alpha subunit [K02111; EC 7.1.2.2, 7.2.2.1]
Mesci_1179: ATP synthase F1, beta subunit [K02112; EC 7.1.2.2, 7.2.2.1]
Mesci_1176: ATP synthase F1, delta subunit [K02113]
Mesci_1180: ATP synthase F1, epsilon subunit [K02114]
Mesci_1178: ATP synthase F1, gamma subunit [K02115]
Mesci_5022: cytochrome c oxidase assembly protein CtaG/Cox11 [K02258]
Mesci_5025: cytochrome c oxidase, subunit I [K02274; EC 7.1.1.9]
Mesci_5473: cytochrome c oxidase, subunit I [K02274; EC 7.1.1.9]
Mesci_6093: cytochrome c oxidase, subunit I [K02274; EC 7.1.1.9]
Mesci_6198: cytochrome c oxidase, subunit I [K02274; EC 7.1.1.9]
Mesci_5026: cytochrome c oxidase, subunit II [K02275; EC 7.1.1.9]
Mesci_5472: cytochrome c oxidase, subunit II [K02275; EC 7.1.1.9]
Mesci_6199: cytochrome c oxidase, subunit II [K02275; EC 7.1.1.9]
Mesci_5021: cytochrome c oxidase subunit III [K02276; EC 7.1.1.9]
Mesci_5474: cytochrome c oxidase subunit III [K02276; EC 7.1.1.9]
Mesci_6197: cytochrome c oxidase subunit III [K02276; EC 7.1.1.9]
Mesci_3718: cytochrome o ubiquinol oxidase, subunit III [K02299]
Mesci_6325: cytochrome c oxidase subunit III [K02299]
Mesci_3717: cytochrome o ubiquinol oxidase subunit IV [K02300]
Mesci_6324: cytochrome o ubiquinol oxidase subunit IV [K02300]
Mesci_4409: RbsD or FucU transport [K02431; EC 5.1.3.29]
Mesci_4948: RbsD or FucU transport [K02431; EC 5.1.3.29]
Mesci_2562: blue (type 1) copper domain protein [K02638]
Mesci_2232: lipopolysaccharide heptosyltransferase I [K02841; EC 2.4.99.23]
Mesci_2233: lipopolysaccharide heptosyltransferase II [K02843; EC 2.4.99.24]
Mesci_2796: glycosyl transferase family 9 [K02849; EC 2.4.99.25]
Mesci_5057: glycosyl transferase family 9 [K02849; EC 2.4.99.25]
Mesci_6260: glycosyl transferase family 9 [K02849; EC 2.4.99.25]
Mesci_3144: Peptidoglycan glycosyltransferase [K03587; EC 3.4.16.4]
Mesci_1371: monofunctional biosynthetic peptidoglycan transglycosylase [K03814; EC 2.4.99.28]
Mesci_3682: FAD-dependent pyridine nucleotide-disulfide oxidoreductase [K03885; EC 1.6.5.9]
Mesci_6337: FAD-dependent pyridine nucleotide-disulfide oxidoreductase [K03885; EC 1.6.5.9]
Mesci_1709: penicillin-binding protein, 1A family [K05366; EC 2.4.99.28, 3.4.16.4]
Mesci_3566: penicillin-binding protein, 1A family [K05366; EC 2.4.99.28, 3.4.16.4]
Mesci_4891: penicillin-binding protein, 1A family [K05366; EC 2.4.99.28, 3.4.16.4]
Mesci_3070: penicillin-binding protein 1C [K05367; EC 2.4.99.28]
Mesci_3795: Serine-type D-Ala-D-Ala carboxypeptidase [K07258; EC 3.4.16.4]
Mesci_3998: Beta-lactamase [K07258; EC 3.4.16.4]
Mesci_0065: cytochrome c class I [K08738]
Mesci_2115: cytochrome c class I [K08738]
Mesci_4289: cytochrome c class I [K08738]
Mesci_6293: cytochrome c class I [K08738]
Mesci_5983: Ceramide glucosyltransferase [K29114; EC 2.4.1.-]
Mesci_2149: FMN-dependent alpha-hydroxy acid dehydrogenase [K29125; EC 1.1.5.15]
Mesci_2521: FMN-dependent alpha-hydroxy acid dehydrogenase [K29125; EC 1.1.5.15]

This pathway is Metabolic pathways - Mesorhizobium ciceri biovar biserrulae.
KEGG pathway mci01100

## Modules complete in this genome
Valine/isoleucine biosynthesis, pyruvate => valine / 2-oxobutanoate => isoleucine (M00019)
Serine biosynthesis, glycerate-3P => serine (M00020)
Cysteine biosynthesis, serine => cysteine (M00021)
Shikimate pathway, phosphoenolpyruvate + erythrose-4P => chorismate (M00022)
Tryptophan biosynthesis, chorismate => tryptophan (M00023)
Tetrahydrofolate biosynthesis, GTP => THF (M00126)
C10-C20 isoprenoid biosynthesis, bacteria (M00364)
Histidine biosynthesis, PRPP => histidine (M00026)
Ornithine biosynthesis, glutamate => ornithine (M00028)
Methionine degradation (M00035)
Pyrimidine degradation, uracil => beta-alanine, thymine => 3-aminoisobutanoate (M00046)
De novo purine biosynthesis, PRPP + glutamine => IMP (M00048)
Adenine ribonucleotide biosynthesis, IMP => ADP,ATP (M00049)
Guanine ribonucleotide biosynthesis, IMP => GDP,GTP (M00050)
Pyrimidine ribonucleotide biosynthesis, UMP => UDP/UTP,CDP/CTP (M00052)
Cytochrome c oxidase, cbb3-type (M00156)
Polyamine biosynthesis, arginine => ornithine => putrescine (M00134)
beta-Oxidation, acyl-CoA synthesis (M00086)
GABA biosynthesis, eukaryotes, putrescine => GABA (M00135)
Glucuronate degradation, glucuronate => pyruvate + glyceraldehyde-3P (M00061)
ADP-LDmanHep biosynthesis, sedoheptulose-7P => ADP-LDmanHep (M00064)
C1-unit interconversion, prokaryotes (M00140)
Cysteine biosynthesis, homocysteine + serine => cysteine (M00338)
Histidine degradation, histidine => N-formiminoglutamate => glutamate (M00045)
NADH:quinone oxidoreductase, prokaryotes (M00144)
Succinate dehydrogenase, prokaryotes (M00149)
Citrate cycle, first carbon oxidation, oxaloacetate => 2-oxoglutarate (M00010)
Citrate cycle, second carbon oxidation, 2-oxoglutarate => oxaloacetate (M00011)
Glyoxylate cycle (M00012)
Glycolysis, core module involving three-carbon compounds (M00002)
Gluconeogenesis, oxaloacetate => fructose-6P (M00003)
Pentose phosphate pathway (Pentose phosphate cycle) (M00004)
PRPP biosynthesis, ribose-5P => PRPP (M00005)
Pentose phosphate pathway, oxidative phase, glucose-6P => ribulose-5P (M00006)
Glycolysis (Embden-Meyerhof pathway), glucose => pyruvate (M00001)
NAD biosynthesis, aspartate => quinolinate => NAD (M00115)
Glutathione biosynthesis, glutamate => glutathione (M00118)
Pentose phosphate pathway, non-oxidative phase, fructose-6P => ribose-5P (M00007)
Entner-Doudoroff pathway, glucose-6P => glyceraldehyde-3P + pyruvate (M00008)
Citrate cycle (TCA cycle, Krebs cycle) (M00009)
Proline biosynthesis, glutamate => proline (M00015)
Lysine biosynthesis, succinyl-DAP pathway, aspartate => lysine (M00016)
Threonine biosynthesis, aspartate => homoserine => threonine (M00018)
Coenzyme A biosynthesis, pantothenate => CoA (M00120)
Biotin biosynthesis, pimeloyl-ACP/CoA => biotin (M00123)
Propanoyl-CoA metabolism, propanoyl-CoA => succinyl-CoA (M00741)
Cytochrome bc1 complex respiratory unit (M00151)
Cytochrome c oxidase, prokaryotes (M00155)
UDP-Glc biosynthesis, Glc => UDP-Glc (M00549)
Galactonate degradation, De Ley-Doudoroff pathway, galactonate => glycerate-3P (M00552)
Betaine biosynthesis, choline => betaine (M00555)
Glycine cleavage system (M00621)
Cytochrome o ubiquinol oxidase (M00417)
Assimilatory nitrate reduction, nitrate => ammonia (M00531)
Isoleucine biosynthesis, threonine => 2-oxobutanoate => isoleucine (M00570)
F-type ATPase, prokaryotes and chloroplasts (M00157)
Leucine biosynthesis, 2-oxoisovalerate => 2-oxoisocaproate (M00432)
Fatty acid biosynthesis, initiation (M00082)
Fatty acid biosynthesis, elongation (M00083)
Pyruvate oxidation, pyruvate => acetyl-CoA (M00307)
Phosphatidylcholine (PC) biosynthesis, PE => PC (M00091)
Phosphatidylethanolamine (PE) biosynthesis, PA => PS => PE (M00093)
Reductive pentose phosphate cycle (Calvin cycle) (M00165)
CAM (Crassulacean acid metabolism), light (M00169)
Nitrogen fixation, nitrogen => ammonia (M00175)
Arginine biosynthesis, ornithine => arginine (M00844)
dTDP-L-Rha biosynthesis, Glc-1P => dTDP-L-Rha (M00793)
Glycogen biosynthesis, glucose-1P => glycogen/starch (M00854)
Lipoic acid biosynthesis, plants and bacteria, octanoyl-ACP => dihydrolipoyl-E2/H (M00881)
Molybdenum cofactor biosynthesis, GTP => molybdenum cofactor (M00880)
Betaine degradation, bacteria, betaine => pyruvate (M00975)
Proline degradation, proline => glutamate (M00970)
Guanine ribonucleotide degradation, GMP => Urate (M00959)
Cobalamin biosynthesis, aerobic, uroporphyrinogen III => precorrin 2 => cobyrinate a,c-diamide (M00925)
UDP-GlcNAc biosynthesis, prokaryotes, Fru-6P => UDP-GlcNAc (M00909)
Adenine ribonucleotide degradation, AMP => Urate (M00958)
Ectoine degradation, ectoine => aspartate (M00919)
UDP-MurNAc biosynthesis, Fru-6P => UDP-MurNAc (M00995)
PreQ1 biosynthesis, GTP => 7-Aminomethyl-7-deazaguanine (M00988)
UDP-Xyl/L-Ara biosynthesis, UDP-Glc => UDP-Xyl => UDP-L-Ala (M00997)
UDP-GlcA/GalA biosynthesis, UDP-Glc => UDP-GlcA => UDP-GalA (M00999)
UDP-Galf biosynthesis, UDP-Glc => UDP-Galf (M01004)

## Related pathways
Glycolysis / Gluconeogenesis; Citrate cycle (TCA cycle); Pentose phosphate pathway; Pentose and glucuronate interconversions; Fructose and mannose metabolism; Galactose metabolism; Ascorbate and aldarate metabolism; Fatty acid biosynthesis; Fatty acid degradation; Ubiquinone and other terpenoid-quinone biosynthesis; Oxidative phosphorylation; Arginine biosynthesis; Purine metabolism; Pyrimidine metabolism; Alanine, aspartate and glutamate metabolism; Glycine, serine and threonine metabolism; Monobactam biosynthesis; Cysteine and methionine metabolism; Valine, leucine and isoleucine degradation; Valine, leucine and isoleucine biosynthesis; Lysine biosynthesis; Lysine degradation; Arginine and proline metabolism; Carbapenem biosynthesis; Histidine metabolism; Tyrosine metabolism; Phenylalanine metabolism; Chlorocyclohexane and chlorobenzene degradation; Benzoate degradation; Fluorobenzoate degradation; Tryptophan metabolism; Phenylalanine, tyrosine and tryptophan biosynthesis; Novobiocin biosynthesis; Phenazine biosynthesis; beta-Alanine metabolism; Taurine and hypotaurine metabolism; Phosphonate and phosphinate metabolism; Selenocompound metabolism; Cyanoamino acid metabolism; D-Amino acid metabolism; Glutathione metabolism; Starch and sucrose metabolism; Amino sugar and nucleotide sugar metabolism; Streptomycin biosynthesis; Polyketide sugar unit biosynthesis; Acarbose and validamycin biosynthesis; Lipopolysaccharide biosynthesis; O-Antigen nucleotide sugar biosynthesis; Exopolysaccharide biosynthesis; Peptidoglycan biosynthesis; Teichoic acid biosynthesis; Glycerolipid metabolism; Inositol phosphate metabolism; Glycerophospholipid metabolism; Sphingolipid metabolism; Pyruvate metabolism; Dioxin degradation; Xylene degradation; Toluene degradation; Chloroalkane and chloroalkene degradation; Naphthalene degradation; Aminobenzoate degradation; Glyoxylate and dicarboxylate metabolism; Propanoate metabolism; Styrene degradation; Butanoate metabolism; C5-Branched dibasic acid metabolism; One carbon pool by folate; Methane metabolism; Carbon fixation by Calvin cycle; Other carbon fixation pathways; Thiamine metabolism; Riboflavin metabolism; Vitamin B6 metabolism; Nicotinate and nicotinamide metabolism; Pantothenate and CoA biosynthesis; Biotin metabolism; Lipoic acid metabolism; Folate biosynthesis; Atrazine degradation; Porphyrin metabolism; Terpenoid backbone biosynthesis; Carotenoid biosynthesis; Pinene, camphor and geraniol degradation; Nitrogen metabolism; Sulfur metabolism; Caprolactam degradation; Biosynthesis of various other secondary metabolites; Biosynthesis of various plant secondary metabolites; Biosynthesis of unsaturated fatty acids
